Limonene and pinene degradation in Intestinimonas butyriciproducens
Subsystem of Intestinimonas_butyriciproducens_ER1_SEED_model (LuisSoares/MMinte), a genome-scale metabolic model of Intestinimonas butyriciproducens. It holds 3 reactions and 2 genes.
The model file names no subsystems; reactions are grouped by the subsystem or pathway that their identifiers have in BiGG, VMH, KEGG or MetaCyc, so a group may be only a fragment of its pathway.

- H2O + NAD + trans-2-Methyl-5-isopropylhexa-2,5-dienal <=> NADH + 2 H+ + trans-2-Methyl-5-isopropylhexa-2,5-dienoic acid in the cytosol_0. trans-2-Methyl-5-isopropylhexa-2,5-dienal dehydrogenase (EC 1.2.1.-), encoded by fig|1297617.3.peg.552.
- H2O + NAD + cis-2-Methyl-5-isopropylhexa-2,5-dienal <=> NADH + 2 H+ + cis-2-Methyl-5-isopropylhexa-2,5-dienoic acid in the cytosol_0. cis-2-Methyl-5-isopropylhexa-2,5-dienal dehydrogenase (EC 1.2.1.-), encoded by fig|1297617.3.peg.552.
- H2O + 4-Isopropenyl-2-oxy-cyclohexanecarboxyl-CoA <=> H+ + 3-Isopropenylpimelyl-CoA in the cytosol_0. rxn04238 (EC 3.7.1.-), encoded by fig|1297617.3.peg.1129.